One subsystem of SRR9220434.asm1 (Gibbons-Lab/2021_microbiome_course_data), a genome-scale metabolic model of an organism or community that the file does not name: 8 reactions and 3 genes.
The model file names no subsystems; reactions are grouped by the subsystem or pathway that their identifiers have in BiGG, VMH, KEGG or MetaCyc, so a group may be only a fragment of its pathway.

1. HMEDS
   2-C-methyl-D-erythritol 2,4-cyclodiphosphate + 2 Reduced ferredoxin -> 2 Oxidized ferredoxin + H2O + Hmbpp c  (cytosol)
   Genes: k141_16_195

2. HMEDR
   2 H+ + Hmbpp c + NADH -> H2O + Isopentenyl diphosphate + NAD+  (cytosol)
   Genes: k141_16_108

3. DCPDPS
   Farnesyl diphosphate + 7 Isopentenyl diphosphate -> (E,E,E,E,E,E,E,Z,Z) Decaprenyl diphosphate + 7 Diphosphate  (cytosol)

4. UDPDPS2
   (E,E,E,E,E,E,E,Z,Z) Decaprenyl diphosphate + Isopentenyl diphosphate + H+ -> Diphosphate + Undecaprenyl diphosphate  (cytosol)
   Genes: k141_16_192

5. Decaprenyl synthase, EC 2.5.1.91
   Farnesyl diphosphate + 7 Isopentenyl diphosphate -> All trans Decaprenyl diphosphate + 7 Diphosphate  (cytosol)
   Genes: k141_16_192

6. Undecaprenyl-diphosphate synthase
   All trans Decaprenyl diphosphate + Isopentenyl diphosphate + H+ -> Diphosphate + Undecaprenyl diphosphate  (cytosol)
   Genes: k141_16_192

7. IPDPUDCT
   Geranylgeranyl diphosphate + 7 Isopentenyl diphosphate + H+ -> 7 Diphosphate + Undecaprenyl diphosphate  (cytosol)
   Genes: k141_16_192

8. 2C-methyl-D-erythritol 2,4 cyclodiphosphate dehydratase
   2-C-methyl-D-erythritol 2,4-cyclodiphosphate + H+ -> 1-hydroxy-2-methyl-2-(E)-butenyl 4-diphosphate + H2O  (cytosol)
   Genes: k141_16_195

Genes: k141_16_192, k141_16_108, k141_16_195

Subsystem: Polyprenyl Metabolism